SRR9220139.asm1 (Gibbons-Lab/2021_microbiome_course_data): Lipids
Organism: an organism or community that the file does not name
7 reactions and 12 genes.
The model file names no subsystems; reactions are grouped by the subsystem or pathway that their identifiers have in BiGG, VMH, KEGG or MetaCyc, so a group may be only a fragment of its pathway.

reaction | equation | compartment | EC | gene rule | PMID
ACACT5r_1: Acetyl CoA C acyltransferase  decanoyl CoA | Acetyl-CoA + Decanoyl CoA <-> 3-Oxododecanoyl-CoA + Coenzyme A | cytosol | 2.3.1.16 | k141_115_90 | -
ACACT6r_1: Acetyl CoA C acyltransferase  dodecanoyl CoA | Acetyl-CoA + Dodecanoyl CoA n C120CoA <-> 3-Oxotetradecanoyl-CoA + Coenzyme A | cytosol | - | k141_115_90 | -
ACOAD4_1: Acyl CoA dehydrogenase  decanoyl CoA | Decanoyl CoA + Nicotinamide adenine dinucleotide <-> Trans-Dec-2-enoyl-CoA + H+ + Nicotinamide adenine dinucleotide - reduced | cytosol | 1.3.99.3 | k141_263_72 | -
ACOAD5_1: Acyl CoA dehydrogenase  dodecanoyl CoA | Dodecanoyl CoA n C120CoA + Nicotinamide adenine dinucleotide <-> H+ + Nicotinamide adenine dinucleotide - reduced + Trans Dodec 2 enoyl CoA | cytosol | - | k141_263_72 | -
ECOAH5_1: 3 hydroxyacyl CoA dehydratase  3 hydroxydodecanoyl CoA | (S)-3-Hydroxydodecanoyl-CoA <-> H2O + Trans Dodec 2 enoyl CoA | cytosol | 4.2.1.17, 4.2.1.74 | k141_124_5 or k141_19_6 | -
ACOAD7: Acyl-CoA dehydrogenase (hexadecanoyl-CoA) | Nicotinamide adenine dinucleotide + Palmitoyl-CoA (n-C16:0CoA) <-> H+ + Trans-Hexadec-2-enoyl-CoA + Nicotinamide adenine dinucleotide - reduced | cytosol | - | k141_261_80 or k141_263_72 | -
KAS2: B-ketoacyl synthetase (n-C14:0) | Acetyl-CoA + 17 H+ + 6 Malonyl CoA + 12 Nicotinamide adenine dinucleotide phosphate - reduced -> 6 CO2 + 7 Coenzyme A + 5 H2O + 12 Nicotinamide adenine dinucleotide phosphate + Tetradecanoate (n-C14:0) | cytosol | 2.3.1.41 | (k141_224_35 and k141_226_50 and k141_226_52 and k141_226_53 and k141_226_54) or (k141_226_50 and k141_226_52 and k141_226_53 and k141_226_54 and k141_233_78 and k141_30_46) | -

Genes: k141_115_90, k141_263_72, k141_261_80, k141_124_5, k141_19_6, k141_224_35, k141_226_50, k141_226_52, k141_226_53, k141_226_54, k141_233_78, k141_30_46